De Novo Triacylglycerol Biosynthesis TG(20:3(5Z,8Z,11Z)/20:1(11Z)/22:6(4Z,7Z,10Z,13Z,16Z,19Z)) (SMP0172063)

Organism: Rattus norvegicus
Category: Metabolite Pathway / Metabolic
Propagated by homology from SMP0023173

Reactions among these elements
1. Dihydroxyacetone phosphate + NADH => Glycerol 3-phosphate + NAD; enzyme: Glycerol-3-phosphate dehydrogenase [NAD(+)], cytoplasmic
2. Meadoyl-CoA + Glycerol 3-phosphate => Coenzyme A + LysoPA(20:3(5Z,8Z,11Z)/0:0); enzyme: Glycerol-3-phosphate acyltransferase (Gpat2)
3. LysoPA(20:3(5Z,8Z,11Z)/0:0) + Gondoyl-CoA => Coenzyme A + PA(20:3(5Z,8Z,11Z)/20:1(11Z)); enzyme: 1-Acyl-sn-glycerol-3-phosphate acyltransferase
4. PA(20:3(5Z,8Z,11Z)/20:1(11Z)) + Water => DG(20:3(5Z,8Z,11Z)/20:1(11Z)/0:0) + Phosphate; enzyme: Phosphatidate phosphatase
5. DG(20:3(5Z,8Z,11Z)/20:1(11Z)/0:0) + Docosahexaenoyl-CoA => TG(20:3(5Z,8Z,11Z)/20:1(11Z)/22:6(4Z,7Z,10Z,13Z,16Z,19Z)) + Coenzyme A; enzyme: Diacylglycerol O-acyltransferase

Proteins
Glycerol-3-phosphate dehydrogenase [NAD(+)], cytoplasmic (Gpd1, Q5I0F4)

Metabolites
Coenzyme A; DG(20:3(5Z,8Z,11Z)/20:1(11Z)/0:0); Dihydroxyacetone phosphate; Docosahexaenoyl-CoA; Glycerol 3-phosphate; Gondoyl-CoA; Hydrogen Ion; LysoPA(20:3(5Z,8Z,11Z)/0:0); Meadoyl-CoA; NAD; NADH; PA(20:3(5Z,8Z,11Z)/20:1(11Z)); Phosphate; TG(20:3(5Z,8Z,11Z)/20:1(11Z)/22:6(4Z,7Z,10Z,13Z,16Z,19Z)); Water

Summary
A triglyceride (TG, triacylglycerol, TAG, or triacylglyceride) is an ester derived from glycerol and three fatty acids. Triglycerides are the main constituents of body fat in humans and other animals, as well as vegetable fat. They are also present in the blood to enable the bidirectional transference of adipose fat and blood glucose from the liver, and are a major component of human skin oils. (Wikipedia) De novo biosynthesis of triglycerides is also known as the phosphatidic acid pathway, and it is mainly associated with the liver and adipose tissue. All membrane-localized enzymes are coloured dark green in the image. First, dihydroxyacetone phosphate (or glycerone phosphate) from glycolysis is used by the cytosolic enzyme glycerol-3-phosphate dehydrogenase [NAD(+)] to synthesize sn-glycerol 3-phosphate. Second, the mitochondrial outer membrane enzyme glycerol-3-phosphate acyltransferase esterifies an acyl-group to the sn-1 position of sn-glycerol 3-phosphate to form 1-acyl-sn-glycerol 3-phosphate (lysophosphatidic acid or LPA). The next three steps are localized to the endoplasmic reticulum membrane. The enzyme 1-acyl-sn-glycerol-3-phosphate acyltransferase converts LPA into phosphatidic acid (1,2-diacyl-sn-glycerol 3-phosphate) by esterifying an acyl-group to the sn-2 position of the glycerol backbone. Next, magnesium-dependent phosphatidate phosphatase catalyzes the conversion of phosphatidic acid into diacylglycerol. Last, the enzyme diacylglycerol O-acyltransferase synthesizes triacylglycerol from diacylglycerol and a fatty acyl-CoA.

References
PMID 15057822, PMID 22673903